Pentose phosphate pathway in an organism or community that the file does not name
Subsystem of iGC535_FructoseHigh (cristalzucsd/Nitrosomonaseuropaea), a genome-scale metabolic model of an organism or community that the file does not name. It holds 10 reactions and 9 genes.
The model file names no subsystems; reactions are grouped by the subsystem or pathway that their identifiers have in BiGG, VMH, KEGG or MetaCyc, so a group may be only a fragment of its pathway.

1. Sedoheptulose 1,7-bisphosphate D-glyceraldehyde-3-phosphate-lyase (FBA3), EC 4.1.2, 4.1.2.13
   Sedoheptulose 1,7-bisphosphate <=> Dihydroxyacetone phosphate + D-Erythrose 4-phosphate  (cytosol)
   Genes: ALW85_RS01710

2. Transaldolase (TALA), EC 2.2.1.2
   Glyceraldehyde 3-phosphate + Sedoheptulose 7-phosphate <=> D-Erythrose 4-phosphate + D-Fructose 6-phosphate  (cytosol)
   Genes: ALW85_RS11150

3. Transketolase (TKT2), EC 2.2.1.1
   D-Erythrose 4-phosphate + D-Xylulose 5-phosphate <=> D-Fructose 6-phosphate + Glyceraldehyde 3-phosphate  (cytosol)
   Genes: ALW85_RS01730

4. Transketolase (TKT1), EC 2.2.1.1
   Alpha-D-Ribose 5-phosphate + D-Xylulose 5-phosphate <=> Glyceraldehyde 3-phosphate + Sedoheptulose 7-phosphate  (cytosol)
   Genes: ALW85_RS01730

5. Ribose-5-phosphate isomerase (RPI), EC 5.3.1.6
   Alpha-D-Ribose 5-phosphate <=> D-Ribulose 5-phosphate  (cytosol)
   Genes: ALW85_RS09070

6. Ribulose 5-phosphate 3-epimerase (RPE), EC 5.1.3.1
   D-Ribulose 5-phosphate <=> D-Xylulose 5-phosphate  (cytosol)
   Genes: ALW85_RS11215

7. Glucose 6-phosphate dehydrogenase (G6PDH2r), EC 1.1.1.363, 1.1.1.49
   D-Glucose 6-phosphate + NADP+ <=> 6-phospho-D-glucono-1,5-lactone + H+ + NADPH  (cytosol)
   Genes: ALW85_RS02105

8. 6-phosphogluconolactonase (PGL), EC 3.1.1.31
   6-phospho-D-glucono-1,5-lactone + H2O => 6-Phospho-D-gluconate + H+  (cytosol)
   Genes: ALW85_RS00190

9. Phosphogluconate dehydrogenase (GND), EC 1.1.1.351, 1.1.1.44
   6-Phospho-D-gluconate + NADP+ => CO2 + NADPH + D-Ribulose 5-phosphate  (cytosol)
   Genes: ALW85_RS02100

10. Sedoheptulose-bisphosphatase (SBP), EC 3.1.3.11, 3.1.3.37
   H2O + Sedoheptulose 1,7-bisphosphate => Phosphate + Sedoheptulose 7-phosphate  (cytosol)
   Genes: ALW85_RS02755